One subsystem of 1354.501 (emmamglass/ProbioticsAndWomensHealth), a genome-scale metabolic model of Enterococcus hirae: 65 reactions and 56 genes.
The model file names no subsystems; reactions are grouped by the subsystem or pathway that their identifiers have in BiGG, VMH, KEGG or MetaCyc, so a group may be only a fragment of its pathway.
Identifiers like ehr:EHR_13565 are KEGG genes, often of other species, which seem to stand in for this genome's matching genes.

1. Cytidylate Kinase, EC 2.7.4.14, 2.7.4.25
   ATP + CMP + H+ <=> ADP + CDP  (cytosol)
   Genes: ehr:EHR_13565

2. 2'-Deoxycytidine diphosphate:oxidized-thioredoxin 2'-oxidoreductase, EC 1.17.4.1
   CDP + trdrd <=> dCDP + H2O + trdox  (cytosol)
   Genes: ehr:EHR_02380 or ehr:EHR_12480 or faa:HMPREF0389_01621 or ehr:EHR_02385 or jpo:G7058_09485

3. Cytidylate Kinase, EC 2.7.4.14, 2.7.4.25
   dCMP + ATP + H+ <=> ADP + dCDP  (cytosol)
   Genes: ehr:EHR_13565

4. dCTP:cytidine 5'-phosphotransferase, EC 2.7.1.48
   dCTP + Cytidine <=> CMP + H+ + dCDP  (cytosol)
   Genes: ehr:EHR_03945

5. dCTP:uridine 5'-phosphotransferase, EC 2.7.1.48
   Uridine + dCTP <=> H+ + UMP + dCDP  (cytosol)
   Genes: ehr:EHR_03945

6. Ump Kinase, EC 2.7.4.14, 2.7.4.22, 2.7.4.4
   UMP + ATP + H+ <=> ADP + UDP  (cytosol)
   Genes: ehr:EHR_10255 or ehr:EHR_13565

7. ITP:uridine 5'-phosphotransferase, EC 2.7.1.48
   ITP + Uridine <=> IDP + H+ + UMP  (cytosol)
   Genes: ehr:EHR_03945

8. ITP:cytidine 5'-phosphotransferase, EC 2.7.1.48
   ITP + Cytidine <=> CMP + H+ + IDP  (cytosol)
   Genes: ehr:EHR_03945

9. dUTP:uridine 5'-phosphotransferase, EC 2.7.1.48
   Uridine + dUTP <=> H+ + UMP + dUDP  (cytosol)
   Genes: ehr:EHR_03945

10. dGTP:uridine 5'-phosphotransferase, EC 2.7.1.48
   dGTP + Uridine <=> H+ + UMP + dGDP  (cytosol)
   Genes: ehr:EHR_03945

11. GTP:uridine 5'-phosphotransferase, EC 2.7.1.48
   GTP + Uridine <=> GDP + H+ + UMP  (cytosol)
   Genes: ehr:EHR_03945

12. UTP:uridine 5'-phosphotransferase, EC 2.7.1.48
   UTP + Uridine <=> UDP + H+ + UMP  (cytosol)
   Genes: ehr:EHR_03945

13. dTTP:uridine 5'-phosphotransferase, EC 2.7.1.48
   Uridine + TTP <=> H+ + UMP + dTDP  (cytosol)
   Genes: ehr:EHR_03945

14. ATP:uridine 5'-phosphotransferase, EC 2.7.1.48
   ATP + Uridine <=> ADP + H+ + UMP  (cytosol)
   Genes: ehr:EHR_03945

15. dATP:uridine 5'-phosphotransferase, EC 2.7.1.48
   dATP + Uridine <=> H+ + UMP + dADP  (cytosol)
   Genes: ehr:EHR_03945

16. Rxnqt-4150, EC 3.1.3.5
   H2O + UMP => Phosphate + Uridine  (cytosol)
   Genes: pof:GS400_16015 or pbd:PBOR_07540

17. Cytidine Deaminase, EC 3.5.4.5
   Cytidine + H2O + H+ <=> Uridine + NH3  (cytosol)
   Genes: ehr:EHR_04695 or dau:Daud_2046 or sagp:V193_04415

18. Uridine:Phosphate Alpha-D-Ribosyltransferase, EC 2.4.2.2, 2.4.2.3
   Phosphate + Uridine <=> Uracil + Ribose 1-phosphate  (cytosol)
   Genes: ehr:EHR_04705

19. deoxyuridine:orthophosphate 2-deoxy-D-ribosyltransferase, EC 2.4.2.1, 2.4.2.23, 2.4.2.3
   Phosphate + Deoxyuridine <=> Uracil + deoxyribose-1-phosphate  (cytosol)
   Genes: ehr:EHR_04660 or ehr:EHR_04705 or ehr:EHR_04665

20. UMP diphosphorylase, EC 2.4.2.9
   Uracil + PRPP => PPi + H+ + UMP  (cytosol)
   Genes: ehr:EHR_12140 or ehr:EHR_01960

21. Thymidine:Phosphate Deoxy-Alpha-D-Ribosyltransferase, EC 2.4.2.2, 2.4.2.4
   Phosphate + Thymidine <=> Thymine + deoxyribose-1-phosphate  (cytosol)
   Genes: ehr:EHR_04705

22. Cytidine:orthophosphate alpha-D-ribosyltransferase, EC 2.4.2.2
   Cytosine + Ribose 1-phosphate => Phosphate + Cytidine  (cytosol)
   Genes: ehr:EHR_04705

23. dTTP:cytidine 5'-phosphotransferase, EC 2.7.1.48
   TTP + Cytidine <=> dTDP + CMP + H+  (cytosol)
   Genes: ehr:EHR_03945

24. Dtdp Phosphotransferase, EC 2.7.4.6
   ATP + dTDP <=> ADP + TTP  (cytosol)
   Genes: ehr:EHR_01450

25. Thymidylate Kinase, EC 2.7.4.12, 2.7.4.13, 2.7.4.9
   ATP + H+ + dTMP <=> ADP + dTDP  (cytosol)
   Genes: ehr:EHR_07970 or ace:Acel_1971

26. UTP:cytidine 5'-phosphotransferase, EC 2.7.1.48
   UTP + Cytidine <=> UDP + CMP + H+  (cytosol)
   Genes: ehr:EHR_03945

27. dUTP:cytidine 5'-phosphotransferase, EC 2.7.1.48
   dUTP + Cytidine <=> CMP + H+ + dUDP  (cytosol)
   Genes: ehr:EHR_03945

28. 2'-Deoxyuridine 5'-diphosphate:oxidized-thioredoxin, EC 1.17.4.1
   UDP + trdrd <=> dUDP + H2O + trdox  (cytosol)
   Genes: ehr:EHR_02380 or ehr:EHR_12480 or faa:HMPREF0389_01621 or ehr:EHR_02385 or jpo:G7058_09485

29. Dudp Phosphotransferase, EC 2.7.4.6
   ATP + dUDP <=> ADP + dUTP  (cytosol)
   Genes: ehr:EHR_01450

30. Dutp Pyrophosphatase, EC 3.6.1.19, 3.6.1.23
   dUTP + H2O => dUMP + PPi + 2 H+  (cytosol)
   Genes: ntr:B0W44_04475 or gct:GC56T3_0826 or ehr:EHR_05460

31. 5,10-Methylenetetrahydrofolate:dUMP C-methyltransferase, EC 2.1.1.45
   5-10-Methylenetetrahydrofolate + dUMP => dTMP + Dihydrofolate  (cytosol)
   Genes: ehr:EHR_13450 or edu:LIU_06495

32. 5'-nucleotidase (dTMP), EC 3.1.3.35, 3.1.3.5
   H2O + dTMP => Thymidine + Phosphate  (cytosol)
   Genes: cth:Cthe_2359 or pof:GS400_16015 or pbd:PBOR_07540

33. ATP:thymidine 5'-phosphotransferase, EC 2.7.1.21
   Thymidine + ATP <=> dTMP + ADP + H+  (cytosol)
   Genes: ehr:EHR_01990

34. 5'-Nucleotidase (Dump), EC 3.1.3.5
   H2O + dUMP => Phosphate + Deoxyuridine  (cytosol)
   Genes: cth:Cthe_2359 or pof:GS400_16015 or pbd:PBOR_07540

35. Deoxycytidine aminohydrolase, EC 3.5.4.14, 3.5.4.5
   Deoxycytidine + H2O + H+ <=> Deoxyuridine + NH3  (cytosol)
   Genes: ehr:EHR_04695 or dau:Daud_2046 or sagp:V193_04415

36. ATP:deoxyuridine 5'-phosphotransferase, EC 2.7.1.21
   ATP + Deoxyuridine <=> ADP + H+ + dUMP  (cytosol)
   Genes: ehr:EHR_01990

37. Dcmp Aminohydrolase, EC 3.5.4.12
   H2O + H+ + dCMP <=> NH3 + dUMP  (cytosol)
   Genes: ehr:EHR_12745

38. ATP:dUMP phosphotransferase, EC 2.7.4.4, 2.7.4.9
   ATP + H+ + dUMP <=> ADP + dUDP  (cytosol)
   Genes: ehr:EHR_07970 or ace:Acel_1971

39. Thioredoxin Reductase (Nadph), EC 1.6.4.5, 1.8.1.9
   trdox + NADPH + H+ <=> trdrd + NADP  (cytosol)
   Genes: gaa:HX109_03635 or emt:CPZ25_015905 or ehr:EHR_08800 or tum:CBW65_01530 or sphz:E3D81_00260 or kpf:IX53_09990 or goc:CXX93_12790

40. dGTP:cytidine 5'-phosphotransferase, EC 2.7.1.48
   dGTP + Cytidine <=> CMP + H+ + dGDP  (cytosol)
   Genes: ehr:EHR_03945

41. ATP:cytidine 5'-phosphotransferase, EC 2.7.1.-, 2.7.1.213, 2.7.1.48
   ATP + Cytidine <=> ADP + CMP + H+  (cytosol)
   Genes: ehr:EHR_03945

42. GTP:cytidine 5'-phosphotransferase, EC 2.7.1.-, 2.7.1.48
   GTP + Cytidine <=> GDP + CMP + H+  (cytosol)
   Genes: ehr:EHR_03945

43. dATP:cytidine 5'-phosphotransferase, EC 2.7.1.48
   dATP + Cytidine <=> CMP + H+ + dADP  (cytosol)
   Genes: ehr:EHR_03945

44. Dcdp Phosphotransferase, EC 2.7.4.6
   ATP + dCDP <=> ADP + dCTP  (cytosol)
   Genes: ehr:EHR_01450

45. dCTP nucleotidohydrolase, EC 3.6.1.12, 3.6.1.65, 3.6.1.9
   dCTP + H2O => PPi + 2 H+ + dCMP  (cytosol)
   Genes: sulf:CAP31_09545

46. 5'-Nucleotidase (Dcmp), EC 3.1.3.-, 3.1.3.5
   H2O + dCMP => Phosphate + Deoxycytidine  (cytosol)
   Genes: cth:Cthe_2359 or pof:GS400_16015 or pbd:PBOR_07540

47. dCDP nucleotidohydrolase, EC 3.6.1.12, 3.6.1.6
   H2O + dCDP => Phosphate + 2 H+ + dCMP  (cytosol)
   Genes: sulf:CAP31_09545

48. ATP:CDP phosphotransferase, EC 2.7.4.6
   ATP + CDP <=> ADP + CTP  (cytosol)
   Genes: ehr:EHR_01450

49. ODCase, EC 4.1.1.23
   Orotidylic acid + H+ => CO2 + UMP  (cytosol)
   Genes: ehr:EHR_12100

50. CARBPSYN-RXN, EC 6.3.5.5
   H2CO3 + H2O + 2 ATP + L-Glutamine => Carbamoylphosphate + 2 ADP + Phosphate + L-Glutamate + 2 H+  (cytosol)
   Genes: ehr:EHR_12120 or nfn:NFRAN_0026 or ehr:EHR_12115 or haxi:HAALTHF_04080n

51. ASPCARBTRANS-RXN, EC 2.1.3.2
   L-Aspartate + Carbamoylphosphate => N-Carbamoyl-L-aspartate + Phosphate + H+  (cytosol)
   Genes: smag:AN936_04810 or ehr:EHR_12130

52. Dihydroorotase, EC 3.5.2.3
   H+ + N-Carbamoyl-L-aspartate <=> H2O + S-Dihydroorotate  (cytosol)
   Genes: ehr:EHR_12125 or ehr:EHR_01550 or fpla:A4U99_10170

53. (S)-Dihydroorotate:Nad+ Oxidoreductase, EC 1.3.1.14, 1.3.3.2
   S-Dihydroorotate + NAD <=> Orotate + NADH + H+  (cytosol)
   Genes: tsu:Tresu_2513 or ehr:EHR_12105 or metz:METMT2_1214 or mmh:Mmah_1462

54. OPRT, EC 2.4.2.10
   PPi + H+ + Orotidylic acid <=> PRPP + Orotate  (cytosol)
   Genes: ehr:EHR_12095

55. Dihydroorotate Dehydrogenase (Ambiguous), EC 1.3.3.1, 1.3.98.1
   O2 + S-Dihydroorotate => H2O2 + Orotate  (cytosol)
   Genes: ehr:EHR_11760

56. ATP:UDP phosphotransferase, EC 2.7.4.6
   ATP + UDP <=> ADP + UTP  (cytosol)
   Genes: ehr:EHR_01450

57. CTP synthase, EC 6.3.4.2
   H2O + ATP + L-Glutamine + UTP => ADP + Phosphate + L-Glutamate + CTP + 2 H+  (cytosol)
   Genes: ehr:EHR_07865

58. Utp:Ammonia Ligase (Adp-Forming), EC 6.3.4.2
   ATP + NH3 + UTP => ADP + Phosphate + CTP + 2 H+  (cytosol)
   Genes: ehr:EHR_07865

59. Atp:2'-Deoxy-5-Hydroxymethylcytidine-5'-Diphosphate Phosphotransferase, EC 2.7.4.6
   2'-Deoxy-5-hydroxymethylcytidine-5'-diphosphate + ATP <=> 2'-Deoxy-5-hydroxymethylcytidine-5'-triphosphate + ADP  (cytosol)
   Genes: ehr:EHR_01450

60. Cytidine-5'-Monophosphate Phosphohydrolase, EC 3.1.3.5, 3.1.3.91
   H2O + CMP => Phosphate + Cytidine  (cytosol)
   Genes: pof:GS400_16015 or pbd:PBOR_07540

61. Cytidine-5'-Monophosphate Phosphoribohydrolase, EC 3.2.2.10
   H2O + CMP <=> Cytosine + alpha-D-Ribose 5-phosphate  (cytosol)
   Genes: plq:AA042_00860

62. 2',3'-Cyclic UMP 3'-nucleotidohydrolase, EC 3.1.4.16
   2',3'-Cyclic UMP + H2O <=> 3'-UMP + H+  (cytosol)
   Genes: ehr:EHR_01475

63. 3'-nucleotidase (3'-UMP), EC 3.1.3.6
   H2O + 3'-UMP => Phosphate + Uridine  (cytosol)
   Genes: ehr:EHR_01475

64. 2',3'-Cyclic CMP 3'-nucleotidohydrolase, EC 3.1.4.16
   2',3'-Cyclic CMP + H2O <=> 3'-CMP + H+  (cytosol)
   Genes: ehr:EHR_01475

65. 3'-nucleotidase (3'-cMP), EC 3.1.3.6
   H2O + 3'-CMP => Phosphate + Cytidine  (cytosol)
   Genes: ehr:EHR_01475

Subsystem: Pyrimidine metabolism